Pathway: Nucleotide excision repair - Bacillus velezensis SQR9
KEGG pathway bamy03420
Organism: Bacillus velezensis SQR9 (Prokaryotes > Bacteria > Bacilli > Bacillus)
Genes are placed on KEGG's reference pathway by orthology. The organism may not use every step.
Class: Genetic Information Processing > Replication and repair

Genes
  ligA (V529_06280): NAD-dependent DNA ligase LigA [K01972; EC 6.5.1.2]
  polA (V529_29010): DNA polymerase I [K02335; EC 2.7.7.7]
  pcrA (V529_06270): PcrA [K03657; EC 5.6.2.4]
  yjcD (V529_11330): DNA helicase II / ATP-dependent DNA helicase PcrA [K03657; EC 5.6.2.4]
  yvgS (V529_33240): DNA helicase II / ATP-dependent DNA helicase PcrA [K03657; EC 5.6.2.4]
  uvrA (V529_34980): excinuclease ABC subunit A [K03701]
  uvrB (V529_34990): excinuclease ABC subunit B [K03702]
  uvrC (V529_28410): excinuclease ABC subunit C [K03703]
  mfd (V529_00560): transcription-repair coupling factor [K03723; EC 5.6.2.4]
